Cardiolipin Biosynthesis CL(15:0/17:0/19:0/i-21:0) (SMP0279358)

Organism: Mus musculus
Category: Metabolite Pathway / Metabolic

Summary:
Cardiolipin (CL) is an important component of the inner mitochondrial membrane where it constitutes about 20% of the total lipid composition. It is essential for the optimal function of numerous enzymes that are involved in mitochondrial energy metabolism (Wikipedia). Cardiolipin biosynthesis occurs mainly in the mitochondria, but there also exists an alternative synthesis route for CDP-diacylglycerol that takes place in the endoplasmic reticulum. This second route may supplement this pathway. All membrane-localized enzymes are coloured dark green in the image. First, dihydroxyacetone phosphate (or glycerone phosphate) from glycolysis is used by the cytosolic enzyme glycerol-3-phosphate dehydrogenase [NAD(+)] to synthesize sn-glycerol 3-phosphate. Second, the mitochondrial outer membrane enzyme glycerol-3-phosphate acyltransferase esterifies an acyl-group to the sn-1 position of sn-glycerol 3-phosphate to form 1-acyl-sn-glycerol 3-phosphate (lysophosphatidic acid or LPA). Third, the enzyme 1-acyl-sn-glycerol-3-phosphate acyltransferase converts LPA into phosphatidic acid (PA or 1,2-diacyl-sn-glycerol 3-phosphate) by esterifying an acyl-group to the sn-2 position of the glycerol backbone. PA is then transferred to the inner mitochondrial membrane to continue cardiolipin synthesis. Fourth, magnesium-dependent phosphatidate cytidylyltransferase catalyzes the conversion of PA into CDP-diacylglycerol. Fifth, CDP-diacylglycerol--glycerol-3-phosphate 3-phosphatidyltransferase synthesizes phosphatidylglycerophosphate (PGP). Sixth, phosphatidylglycerophosphatase and protein-tyrosine phosphatase dephosphorylates PGP to form phosphatidylglycerol (PG). Last, cardiolipin synthase catalyzes the synthesis of cardiolipin by transferring a phosphatidyl group from a second CDP-diacylglycerol to PG. It requires a divalent metal cation cofactor.

References:
PMID 3027100, PMID 3755721, PMID 3015943, PMID 1721057, PMID 16682971, PMID 16141072